Generic genome-scale metabolic model of Homo sapiens (QuantitativeBiology/ai-hackathon-humangem): Aminoacyl-tRNA biosynthesis
Organism: Homo sapiens
21 reactions and 21 genes.

1. L-Tyrosine:tRNA(Tyr) ligase (AMP-forming), EC 6.1.1.1
   ATP + tRNA(tyr) + tyrosine → AMP + L-tyrosyl-tRNA(tyr) + PPi  (cytosol)
   Genes: YARS1

2. L-Alanine:tRNA(Ala) ligase (AMP-forming), EC 6.1.1.7
   alanine + ATP + tRNA(ala) → AMP + L-alanyl-tRNA(ala) + PPi  (cytosol)
   Genes: AARS1

3. L-Arginine:tRNA(Arg) ligase (AMP-forming), EC 6.1.1.19
   arginine + ATP + tRNA(arg) → AMP + L-arginyl-tRNA(arg) + PPi  (cytosol)
   Genes: RARS1

4. L-Asparagine:tRNA(Asn) ligase (AMP-forming), EC 6.1.1.22
   asparagine + ATP + tRNA(asn) → AMP + L-asparaginyl-tRNA(asn) + PPi  (cytosol)
   Genes: NARS1

5. L-Aspartate:tRNA(Asp) ligase (AMP-forming), EC 6.1.1.12
   aspartate + ATP + tRNA(asp) → AMP + L-aspartyl-tRNA(asp) + PPi  (cytosol)
   Genes: DARS1

6. L-Cysteine:tRNA(Cys) ligase (AMP-forming), EC 6.1.1.16
   ATP + cysteine + tRNA(cys) → AMP + L-cysteinyl-tRNA(cys) + PPi  (cytosol)
   Genes: CARS1

7. L-Glutamine:tRNA(Gln) ligase (AMP-forming), EC 6.1.1.18
   ATP + glutamine + tRNA(gln) → AMP + L-glutaminyl-tRNA(gln) + PPi  (cytosol)
   Genes: QARS1

8. L-glutamate:tRNA(Glu) ligase (AMP-forming), EC 6.1.1.17
   ATP + glutamate + tRNA(glu) → AMP + L-glutamyl-tRNA(glu) + PPi  (cytosol)
   Genes: EPRS1

9. glycine:tRNA(Gly) ligase (AMP-forming), EC 6.1.1.14
   ATP + glycine + tRNA(gly) → AMP + glycyl-tRNA(gly) + PPi  (cytosol)
   Genes: GARS1

10. L-Histidine:tRNA(His) ligase (AMP-forming), EC 6.1.1.21
   ATP + histidine + tRNA(his) → AMP + L-histidyl-tRNA(his) + PPi  (cytosol)
   Genes: HARS1

11. L-Isoleucine:tRNA(Ile) ligase (AMP-forming), EC 6.1.1.5
   ATP + isoleucine + tRNA(ile) → AMP + L-isoleucyl-tRNA(ile) + PPi  (cytosol)
   Genes: IARS1

12. L-Leucine:tRNA(Leu) ligase (AMP-forming), EC 6.1.1.4
   ATP + leucine + tRNA(leu) → AMP + L-leucyl-tRNA(leu) + PPi  (cytosol)
   Genes: LARS1

13. L-lysine:tRNALys ligase (AMP-forming), EC 6.1.1.6
   ATP + lysine + tRNA(lys) → AMP + L-lysyl-tRNA(lys) + PPi  (cytosol)
   Genes: KARS1

14. L-Methionine:tRNAMet ligase (AMP-forming), EC 6.1.1.10
   ATP + methionine + tRNA(met) → AMP + L-methionyl-tRNA(met) + PPi  (cytosol)
   Genes: MARS1

15. 10-Formyltetrahydrofolate:L-methionyl-tRNA N-formyltransferase, EC 2.1.2.9
   10-formyl-THF + L-methionyl-tRNA(met) → N-formylmethionyl-tRNA + THF  (cytosol)
   Genes: MTFMT

16. L-Phenylalanine:tRNA(Ala) ligase (AMP-forming), EC 6.1.1.20
   ATP + phenylalanine + tRNA(phe) → AMP + L-phenylalanyl-tRNA(phe) + PPi  (cytosol)
   Genes: FARSB and FARSA

17. L-proline:tRNA(Pro) ligase (AMP-forming), EC 6.1.1.15
   ATP + proline + tRNA(pro) → AMP + L-prolyl-tRNA(pro) + PPi  (cytosol)
   Genes: EPRS1

18. L-Serine:tRNA(Ser) ligase (AMP-forming), EC 6.1.1.11
   ATP + serine + tRNA(ser) → AMP + L-seryl-tRNA(ser) + PPi  (cytosol)
   Genes: SARS1

19. L-Threonine:tRNA(Thr) ligase (AMP-forming), EC 6.1.1.3
   ATP + threonine + tRNA(thr) → AMP + L-threonyl-tRNA(thr) + PPi  (cytosol)
   Genes: TARS1

20. L-Tryptophan -tRNA(Trp) ligase (AMP-forming), EC 6.1.1.2
   ATP + tRNA(trp) + tryptophan → AMP + L-tryptophanyl-tRNA(trp) + PPi  (cytosol)
   Genes: WARS1

21. L-Valine:tRNAVal ligase (AMP-forming), EC 6.1.1.9
   ATP + tRNA(val) + valine → AMP + L-valyl-tRNA(val) + PPi  (cytosol)
   Genes: VARS1

Genes: YARS1, AARS1, RARS1, NARS1, DARS1, CARS1, QARS1, EPRS1, GARS1, HARS1, IARS1, LARS1, KARS1, MARS1, MTFMT, FARSB, FARSA, SARS1, TARS1, WARS1, VARS1